One subsystem of Escherichia coli str. K-12 substr. MG1655 (brsynth/rpExtractSink), a genome-scale metabolic model of Escherichia coli K-12: 5 reactions and 9 genes.
The model file names no subsystems; reactions are grouped by the subsystem or pathway that their identifiers have in BiGG, VMH, KEGG or MetaCyc, so a group may be only a fragment of its pathway.

reaction | equation | compartment | EC | gene rule | PMID
R29CE564 | H(+) + NADH + oxaloacetate <=> NAD(+) + (S)-malate | cytoplasm | 1.1.1.299, 1.1.1.37 | MDH_ECOLI | -
RED78552D | H2O + fumarate <=> (S)-malate | cytoplasm | 4.2.1.2 | FUMA_ECOLI or FUMB_ECOLI or FUMC_ECOLI | -
RA3DDFF9E | CoA + succinate + ATP <=> ADP + phosphate + succinyl-CoA | cytoplasm | 6.2.1.5 | SUCC_ECOLI and SUCD_ECOLI | -
RFA5C4F15 | H2O + acetyl-CoA + oxaloacetate => H(+) + CoA + citrate | cytoplasm | 2.3.3.1, 2.3.3.16, 2.3.3.3 | CISY_ECOLI | -
RCB2584A5 | citrate <=> H2O + cis-aconitate | cytoplasm | 4.2.1.3 | ACNA_ECOLI or ACNB_ECOLI | -

Subsystem: metacyc:TCA cycle III (animals)